Pathway: Metabolic pathways - Sulfurimonas paralvinellae (part 4 of 5)
KEGG pathway spal01100
Organism: Sulfurimonas paralvinellae (Prokaryotes > Bacteria > Campylobacterota > Sulfurimonas)
Genes are placed on KEGG's reference pathway by orthology. The organism may not use every step.

## C1-unit interconversion, prokaryotes (module M00140, partly present)
(3) 5,10-Methenyltetrahydrofolate <=> 10-Formyltetrahydrofolate. 5,10-Methenyltetrahydrofolate + H2O <=> 10-Formyltetrahydrofolate + H+ (R01655, EC 3.5.4.9). Catalysed by methylenetetrahydrofolate dehydrogenase (NADP+) / methenyltetrahydrofolate cyclohydrolase: folD.
(4) 10-Formyltetrahydrofolate <=> Tetrahydrofolate. Reaction R00943. No gene is listed for this step.

## Isoleucine biosynthesis, pyruvate => 2-oxobutanoate (module M00535, partly present)
(1) Pyruvate <=> (R)-2-Methylmalate. Reaction R07399. No gene is listed for this step.
(2) (R)-2-Methylmalate <=> 2-Methylmaleate. (R)-2-Methylmalate <=> 2-Methylmaleate + H2O (R03896, EC 4.2.1.35). Catalysed by 3-isopropylmalate/(R)-2-methylmalate dehydratase large subunit: FM071_09970; 3-isopropylmalate/(R)-2-methylmalate dehydratase small subunit: FM071_04780.
(3) 2-Methylmaleate <=> D-erythro-3-Methylmalate. 2-Methylmaleate + H2O <=> D-erythro-3-Methylmalate (R03898, EC 4.2.1.35). Catalysed by 3-isopropylmalate/(R)-2-methylmalate dehydratase large subunit: FM071_09970; 3-isopropylmalate/(R)-2-methylmalate dehydratase small subunit: FM071_04780.
(4) D-erythro-3-Methylmalate <=> 2-Oxobutanoate. 2-Oxobutanoate + CO2 + NADH + H+ <=> D-erythro-3-Methylmalate + NAD+ (R00994, EC 1.1.1.85). Catalysed by 3-isopropylmalate dehydrogenase: leuB.

## UDP-MurNAc biosynthesis, anhMurNAc => UDP-MurNAc (module M00996, partly present)
(1) 1,6-Anhydro-N-acetyl-beta-muramate <=> N-Acetylmuramic acid 6-phosphate. ATP + 1,6-Anhydro-N-acetyl-beta-muramate + H2O <=> ADP + N-Acetylmuramic acid 6-phosphate (R12755, EC 2.7.1.170). Catalysed by anhydro-N-acetylmuramic acid kinase: FM071_09710.
(2) N-Acetylmuramic acid 6-phosphate <=> N-Acetylmuramate. Reaction R11785. No gene is listed for this step.
(3) N-Acetylmuramate <=> N-Acetylmuramic acid alpha-1-phosphate. N-Acetylmuramate + ATP <=> N-Acetylmuramic acid alpha-1-phosphate + ADP (R11024, EC 2.7.1.221). Catalysed by N-acetylmuramate 1-kinase: FM071_09715.
(4) N-Acetylmuramic acid alpha-1-phosphate <=> UDP-N-acetylmuramate. N-Acetylmuramic acid alpha-1-phosphate + UTP <=> UDP-N-acetylmuramate + Diphosphate (R11025, EC 2.7.7.99). Catalysed by N-acetyl-alpha-D-muramate 1-phosphate uridylyltransferase: FM071_09720.

## Serine biosynthesis, glycerate-3P => serine (module M00020, partly present)
(1) 3-Phospho-D-glycerate <=> 3-Phosphonooxypyruvate. 3-Phospho-D-glycerate + NAD+ <=> 3-Phosphonooxypyruvate + NADH + H+ (R01513, EC 1.1.1.95). Catalysed by D-3-phosphoglycerate dehydrogenase / 2-oxoglutarate reductase: FM071_03925.
(2) 3-Phosphonooxypyruvate <=> O-Phospho-L-serine. Reaction R04173. No gene is listed for this step.
(3) O-Phospho-L-serine <=> L-Serine. O-Phospho-L-serine + H2O <=> L-Serine + Orthophosphate (R00582, EC 3.1.3.3). Catalysed by phosphoserine phosphatase: serB (FM071_08180).

## C10-C20 isoprenoid biosynthesis, bacteria (module M00364, partly present)
(1) Dimethylallyl diphosphate + Isopentenyl diphosphate <=> Geranyl diphosphate. Dimethylallyl diphosphate + Isopentenyl diphosphate <=> Diphosphate + Geranyl diphosphate (R01658, EC 2.5.1.1). Catalysed by farnesyl diphosphate synthase: FM071_01195.
(2) Geranyl diphosphate + Isopentenyl diphosphate <=> trans,trans-Farnesyl diphosphate. Geranyl diphosphate + Isopentenyl diphosphate <=> Diphosphate + trans,trans-Farnesyl diphosphate (R02003, EC 2.5.1.10). Catalysed by farnesyl diphosphate synthase: FM071_01195.
(3) trans,trans-Farnesyl diphosphate + Isopentenyl diphosphate <=> Geranylgeranyl diphosphate. Reaction R02061. No gene is listed for this step.

## Methionine degradation (module M00035, partly present)
(1) L-Methionine <=> S-Adenosyl-L-methionine. Orthophosphate + Diphosphate + S-Adenosyl-L-methionine <=> ATP + L-Methionine + H2O (R00177, EC 2.5.1.6). Catalysed by S-adenosylmethionine synthetase: FM071_01805.
(2) S-Adenosyl-L-methionine <=> S-Adenosyl-L-homocysteine. S-Adenosyl-L-methionine + DNA cytosine <=> S-Adenosyl-L-homocysteine + 5-Methylcytosine in DNA (R04858, EC 2.1.1.37). Catalysed by DNA (cytosine-5)-methyltransferase 1: FM071_06020.
(3) S-Adenosyl-L-homocysteine <=> L-Homocysteine. Reaction R00192. No gene is listed for this step.
(4) L-Serine + L-Homocysteine <=> L-Cystathionine. Reaction R01290. No gene is listed for this step.

## Polyamine biosynthesis, arginine => agmatine => putrescine => spermidine (module M00133, partly present)
(1) L-Arginine <=> Agmatine. L-Arginine <=> Agmatine + CO2 (R00566, EC 4.1.1.19). Catalysed by arginine decarboxylase: speA (FM071_05275).
(2) Agmatine <=> Putrescine. Reaction R01157. No gene is listed for this step.
(3) New starting compound: S-Adenosyl-L-methionine <=> S-Adenosylmethioninamine. Reaction R00178. No gene is listed for this step.
(4) S-Adenosylmethioninamine + Putrescine <=> Spermidine. S-Adenosylmethioninamine + Putrescine <=> 5'-Methylthioadenosine + Spermidine (R01920, EC 2.5.1.16). Catalysed by spermidine synthase: FM071_10150.

## UDP-Glc biosynthesis, Glc => UDP-Glc (module M00549, partly present)
(1) alpha-D-Glucose <=> alpha-D-Glucose 6-phosphate. Reaction R01786 or R02189. No gene is listed for this step.
(2) alpha-D-Glucose 6-phosphate <=> D-Glucose 1-phosphate. D-Glucose 1-phosphate <=> alpha-D-Glucose 6-phosphate (R00959, EC 5.4.2.2). Catalysed by phosphomannomutase / phosphoglucomutase: FM071_02520.
(3) D-Glucose 1-phosphate <=> UDP-glucose. UTP + D-Glucose 1-phosphate <=> Diphosphate + UDP-glucose (R00289, EC 2.7.7.9). Catalysed by UTP--glucose-1-phosphate uridylyltransferase: galU (FM071_07110).

## dTDP-L-Rha biosynthesis, Glc-1P => dTDP-L-Rha (module M00793, partly present)
(1) D-Glucose 1-phosphate <=> dTDP-glucose. dTTP + D-Glucose 1-phosphate <=> Diphosphate + dTDP-glucose (R02328, EC 2.7.7.24). Catalysed by glucose-1-phosphate thymidylyltransferase: rfbA (FM071_07385).
(2) dTDP-glucose <=> dTDP-4-oxo-6-deoxy-D-glucose. dTDP-glucose <=> dTDP-4-oxo-6-deoxy-D-glucose + H2O (R06513, EC 4.2.1.46). Catalysed by dTDP-glucose 4,6-dehydratase: rfbB (FM071_07380).
(3) dTDP-4-oxo-6-deoxy-D-glucose <=> dTDP-4-dehydro-beta-L-rhamnose. Reaction R06514. No gene is listed for this step.
(4) dTDP-4-dehydro-beta-L-rhamnose <=> dTDP-L-rhamnose. Reaction R02777. No gene is listed for this step.

## Guanine ribonucleotide degradation, GMP => Urate (module M00959, partly present)
(1) GMP <=> Guanosine. GMP + H2O <=> Guanosine + Orthophosphate (R01227, EC 3.1.3.5). Catalysed by 5'-nucleotidase: FM071_05370; 5'/3'-nucleotidase: surE.
(2) Guanosine <=> Guanine. Guanosine + Orthophosphate <=> Guanine + alpha-D-Ribose 1-phosphate (R02147, EC 2.4.2.1). Catalysed by purine-nucleoside/S-methyl-5'-thioadenosine phosphorylase / adenosine deaminase: pgeF; purine/pyrimidine-nucleoside phosphorylase: FM071_10325.
(3) Guanine <=> Xanthine. Reaction R01676. No gene is listed for this step.
(4) Xanthine <=> Urate. Reaction R02103 or R02107. No gene is listed for this step.

## GDP-DDmanHep biosynthesis, sedoheptulose-7P => GDP-DDmanHep (module M01028, partly present)
(1) Sedoheptulose 7-phosphate <=> D-glycero-alpha-D-manno-Heptose 7-phosphate (R09769, EC 5.3.1.28). Catalysed by D-sedoheptulose 7-phosphate isomerase: gmhA.
(2) D-glycero-alpha-D-manno-Heptose 7-phosphate <=> D-glycero-alpha-D-manno-Heptose 1,7-bisphosphate. Reaction R09770. No gene is listed for this step.
(3) D-glycero-alpha-D-manno-Heptose 1,7-bisphosphate <=> D-glycero-alpha-D-manno-Heptose 1-phosphate. D-glycero-alpha-D-manno-Heptose 1,7-bisphosphate + H2O <=> D-glycero-alpha-D-manno-Heptose 1-phosphate + Orthophosphate (R09771, EC 3.1.3.83). Catalysed by D-glycero-D-manno-heptose 1,7-bisphosphate phosphatase: gmhB.
(4) D-glycero-alpha-D-manno-Heptose 1-phosphate <=> GDP-D-glycero-alpha-D-manno-heptose. Reaction R09772. No gene is listed for this step.

## Further reactions
  2-Oxoglutarate <=> L-Glutamate. L-Glutamate + NADP+ + H2O <=> 2-Oxoglutarate + Ammonia + NADPH + H+ (R00248, EC 1.4.1.13, 1.4.1.4). Catalysed by glutamate dehydrogenase (NADP+): FM071_07195; glutamate synthase (NADPH) large chain: gltB (FM071_05500); glutamate synthase (NADPH) small chain: FM071_05495.
  D-Erythrose 4-phosphate + Glycerone phosphate <=> Sedoheptulose 1,7-bisphosphate. Sedoheptulose 1,7-bisphosphate <=> Glycerone phosphate + D-Erythrose 4-phosphate (R01829, EC 4.1.2.13). Catalysed by fructose-bisphosphate aldolase, class II: fbaA.
  5'-Methylthioadenosine <=> 5-Methylthio-D-ribose. 5'-Methylthioadenosine + H2O <=> Adenine + 5-Methylthio-D-ribose (R01401, EC 3.2.2.9). Catalysed by adenosylhomocysteine/aminodeoxyfutalosine nucleosidase: FM071_03275.
  5'-Methylthioadenosine <=> S-Methyl-5-thio-D-ribose 1-phosphate. 5'-Methylthioadenosine + Orthophosphate <=> Adenine + S-Methyl-5-thio-D-ribose 1-phosphate (R01402, EC 2.4.2.28). Catalysed by purine-nucleoside/S-methyl-5'-thioadenosine phosphorylase / adenosine deaminase: pgeF.
  trans-Anhydromevalonate 5-phosphate <=> Isopentenyl phosphate. trans-Anhydromevalonate 5-phosphate <=> Isopentenyl phosphate + CO2 (R12895, EC 4.1.1.126). Catalysed by flavin prenyltransferase: FM071_05250.
  (S)-2-Hydroxyglutarate <=> 2-Oxoglutarate. (S)-2-Hydroxyglutarate + Quinone <=> 2-Oxoglutarate + Hydroquinone (R12217, EC 1.1.5.13). Catalysed by (S)-2-hydroxyglutarate dehydrogenase: lhgO (FM071_05890).
  alpha-D-Glucose 6-phosphate <=> beta-D-Glucose 6-phosphate (R02739, EC 5.1.3.15, 5.3.1.9). Catalysed by glucose-6-phosphate 1-epimerase: FM071_00685; glucose-6-phosphate isomerase: FM071_07105.
  2-Phosphoglycolate <=> Glycolate. 2-Phosphoglycolate + H2O <=> Glycolate + Orthophosphate (R01334, EC 3.1.3.18). Catalysed by phosphoglycolate phosphatase: FM071_04605, FM071_09325.
  Glycolate + Oxygen <=> Glyoxylate + Hydrogen peroxide (R00475, EC 1.1.3.15). Catalysed by glycolate dehydrogenase FAD-linked subunit: FM071_01405; glycolate dehydrogenase iron-sulfur subunit: FM071_07310.
  Glycine <=> Ammonia. Glycine + Tetrahydrofolate + NAD+ <=> 5,10-Methylenetetrahydrofolate + Ammonia + CO2 + NADH + H+ (R01221, EC 1.4.1.27). Catalysed by dihydrolipoyl dehydrogenase: FM071_05580.
  Uridine <=> alpha-D-Ribose 1-phosphate. Uridine + Orthophosphate <=> Uracil + alpha-D-Ribose 1-phosphate (R01876, EC 2.4.2.2). Catalysed by purine/pyrimidine-nucleoside phosphorylase: FM071_10325.
  D-Ribulose 1-phosphate <=> Glycerone phosphate. D-Ribulose 1-phosphate <=> Glycerone phosphate + Glycolaldehyde (R12696, EC 4.1.2.17). Catalysed by L-fuculose-phosphate aldolase: FM071_06640.
  Demethylmenaquinol <=> Menaquinol. Demethylmenaquinol + S-Adenosyl-L-methionine <=> Menaquinol + S-Adenosyl-L-homocysteine (R09736, EC 2.1.1.163). Catalysed by demethylmenaquinone methyltransferase / 2-methoxy-6-polyprenyl-1,4-benzoquinol methylase: ubiE (FM071_02860).
  4-Hydroxybenzoate + all-trans-Polyprenyl diphosphate <=> 4-Hydroxy-3-polyprenylbenzoate. all-trans-Polyprenyl diphosphate + 4-Hydroxybenzoate <=> 4-Hydroxy-3-polyprenylbenzoate + Diphosphate (R05000, EC 2.5.1.39). Catalysed by 4-hydroxybenzoate polyprenyltransferase: FM071_01630.
  4-Hydroxy-3-polyprenylbenzoate <=> 2-Polyprenylphenol. 2-Polyprenylphenol + CO2 <=> 4-Hydroxy-3-polyprenylbenzoate (R04985, EC 4.1.1.98). Catalysed by 4-hydroxy-3-polyprenylbenzoate decarboxylase: FM071_03865; flavin prenyltransferase: FM071_05250.
  2-Methoxy-6-all-trans-polyprenyl-1,4-benzoquinol <=> 5-Methoxy-2-methyl-3-(all-trans-polyprenyl)benzene-1,4-diol. S-Adenosyl-L-methionine + 2-Methoxy-6-all-trans-polyprenyl-1,4-benzoquinol <=> S-Adenosyl-L-homocysteine + 5-Methoxy-2-methyl-3-(all-trans-polyprenyl)benzene-1,4-diol (R09737, EC 2.1.1.201). Catalysed by demethylmenaquinone methyltransferase / 2-methoxy-6-polyprenyl-1,4-benzoquinol methylase: ubiE.
  UDP-glucose <=> UDP-glucuronate. UDP-glucose + H2O + 2 NAD+ <=> UDP-glucuronate + 2 NADH + 2 H+ (R00286, EC 1.1.1.22). Catalysed by UDPglucose 6-dehydrogenase: FM071_07420.
  Coproporphyrin III <=> Fe-coproporphyrin III. Fe-coproporphyrin III + 2 H+ <=> Coproporphyrin III + Fe2+ (R11329, EC 4.99.1.9). Catalysed by protoporphyrin/coproporphyrin ferrochelatase: FM071_04265.
  (Z)-But-2-ene-1,2,3-tricarboxylate <=> (2S,3R)-3-Hydroxybutane-1,2,3-tricarboxylate. (2S,3R)-3-Hydroxybutane-1,2,3-tricarboxylate <=> (Z)-But-2-ene-1,2,3-tricarboxylate + H2O (R04425, EC 4.2.1.99). Catalysed by aconitate hydratase 2 / 2-methylisocitrate dehydratase: acnB.
  L-Leucine <=> 4-Methyl-2-oxopentanoate. L-Leucine + 2-Oxoglutarate <=> 4-Methyl-2-oxopentanoate + L-Glutamate (R01090, EC 2.6.1.42). Catalysed by branched-chain amino acid aminotransferase: FM071_08850.
  D-Mannose 6-phosphate <=> D-Mannose 1-phosphate (R01818, EC 5.4.2.8). Catalysed by phosphomannomutase / phosphoglucomutase: FM071_02520.
  Oxaloacetate <=> L-Aspartate. L-Aspartate + 2-Oxoglutarate <=> Oxaloacetate + L-Glutamate (R00355, EC 2.6.1.1). Catalysed by aspartate aminotransferase: FM071_05285.
  Anthraniloyl-CoA <=> 2-Methylquinolin-4-ol. Anthraniloyl-CoA + 2 Malonyl-CoA <=> 2-Methylquinolin-4-ol + 3 CO2 + 3 CoA (R12049, EC 2.3.1.-). Catalysed by acyl carrier protein: acpP (FM071_02085).
  Indoleglycerol phosphate <=> Indole. Indoleglycerol phosphate <=> Indole + D-Glyceraldehyde 3-phosphate (R02340, EC 4.2.1.20). Catalysed by tryptophan synthase alpha chain: trpA; tryptophan synthase beta chain: trpB.
  Acetate <=> Acetyl-CoA. ATP + Acetate + CoA <=> AMP + Diphosphate + Acetyl-CoA (R00235, EC 6.2.1.1). Catalysed by acetyl-CoA synthetase: acs (FM071_06995).
  CO2 <=> Formate. Formate + NADP+ <=> CO2 + NADPH + H+ (R00134, EC 1.17.1.10). Catalysed by formate dehydrogenase (NADP+) beta subunit: FM071_08755.
  O-Phospho-4-hydroxy-L-threonine <=> 2-Amino-3-oxo-4-phosphonooxybutyrate. O-Phospho-4-hydroxy-L-threonine + NAD+ <=> 2-Amino-3-oxo-4-phosphonooxybutyrate + NADH + H+ (R05681, EC 1.1.1.262). Catalysed by 4-hydroxythreonine-4-phosphate dehydrogenase: FM071_04050.
  2-Amino-3-oxo-4-phosphonooxybutyrate <=> 3-Amino-2-oxopropyl phosphate. 2-Amino-3-oxo-4-phosphonooxybutyrate <=> 3-Amino-2-oxopropyl phosphate + CO2 (R07406, EC 1.1.1.262). Catalysed by 4-hydroxythreonine-4-phosphate dehydrogenase: FM071_04050.
  3-Amino-2-oxopropyl phosphate <=> Pyridoxine phosphate. 3-Amino-2-oxopropyl phosphate + 1-Deoxy-D-xylulose 5-phosphate <=> Pyridoxine phosphate + Orthophosphate + 2 H2O (R05838, EC 2.6.99.2). Catalysed by pyridoxine 5-phosphate synthase: FM071_04055.
  UDP-N-acetyl-alpha-D-glucosamine <=> UDP-2-acetamido-4-dehydro-2,6-dideoxyglucose. UDP-N-acetyl-alpha-D-glucosamine <=> UDP-2-acetamido-4-dehydro-2,6-dideoxyglucose + H2O (R10266, EC 4.2.1.135). Catalysed by UDP-N-acetylglucosamine 4,6-dehydratase: FM071_05810.
  L-Threonine <=> 2-Oxobutanoate. L-Threonine <=> 2-Oxobutanoate + Ammonia (R00996, EC 4.3.1.19). Catalysed by threonine dehydratase: FM071_05315.
  S-Adenosyl-L-homocysteine <=> S-Ribosyl-L-homocysteine. S-Adenosyl-L-homocysteine + H2O <=> S-Ribosyl-L-homocysteine + Adenine (R00194, EC 3.2.2.9). Catalysed by adenosylhomocysteine/aminodeoxyfutalosine nucleosidase: FM071_03275.
  S-Ribosyl-L-homocysteine <=> L-Homocysteine. S-Ribosyl-L-homocysteine <=> (S)-4,5-Dihydroxypentane-2,3-dione + L-Homocysteine (R01291, EC 4.4.1.21). Catalysed by S-ribosylhomocysteine lyase: luxS (FM071_09285).
  7,8-Dihydroneopterin 3'-triphosphate <=> 6-Pyruvoyltetrahydropterin. 7,8-Dihydroneopterin 3'-triphosphate <=> 6-Pyruvoyltetrahydropterin + Triphosphate (R04286, EC 4.2.3.12). Catalysed by 6-pyruvoyltetrahydropterin/6-carboxytetrahydropterin synthase: FM071_09110.
  6-Amino-6-deoxyfutalosine <=> Futalosine. 6-Amino-6-deoxyfutalosine + H2O <=> Futalosine + Ammonia (R10695, EC 3.5.4.40). Catalysed by aminodeoxyfutalosine deaminase: FM071_02880.
  Ammonia <=> L-Glutamine. ATP + L-Glutamate + Ammonia <=> ADP + Orthophosphate + L-Glutamine (R00253, EC 6.3.1.2). Catalysed by glutamine synthetase: glnA (FM071_08900).
  (2R)-3-Sulfolactate <=> 3-Sulfopyruvate. (2R)-3-Sulfolactate + NAD+ <=> 3-Sulfopyruvate + NADH + H+ (R07136, EC 1.1.1.37). Catalysed by malate dehydrogenase: mdh.
  L-Serine <=> Pyruvate. L-Serine <=> Pyruvate + Ammonia (R00220, EC 4.3.1.19). Catalysed by threonine dehydratase: FM071_05315.
  8-Amino-7-(carboxyamino)nonanoate <=> Dethiobiotin. 8-Amino-7-(carboxyamino)nonanoate + ATP <=> Dethiobiotin + ADP + Orthophosphate (R12934, EC 6.3.3.3). Catalysed by dethiobiotin synthetase: bioD.
  (S)-Malate <=> Pyruvate + CO2. (S)-Malate + NADP+ <=> Pyruvate + CO2 + NADPH + H+ (R00216, EC 1.1.1.40). Catalysed by malate dehydrogenase (oxaloacetate-decarboxylating)(NADP+): FM071_00780.
  Sulfate <=> Adenylyl sulfate. ATP + Sulfate <=> Diphosphate + Adenylyl sulfate (R00529, EC 2.7.7.4). Catalysed by sulfate adenylyltransferase: FM071_07180.
  Dihydrolipoylprotein <=> Lipoylprotein. Dihydrolipoylprotein + NAD+ <=> Lipoylprotein + NADH + H+ (R03815, EC 1.8.1.4). Catalysed by dihydrolipoyl dehydrogenase: FM071_05580.
  UDP-alpha-D-galactose <=> UDP-glucose. UDP-glucose <=> UDP-alpha-D-galactose (R00291, EC 5.1.3.2). Catalysed by UDP-glucose 4-epimerase: galE (FM071_05920), FM071_07360.
  1-Acyl-sn-glycerol 3-phosphate <=> Phosphatidate. Phosphatidate + CoA <=> 1-Acyl-sn-glycerol 3-phosphate + Acyl-CoA (R02241, EC 2.3.1.51). Catalysed by 1-acyl-sn-glycerol-3-phosphate acyltransferase: FM071_04060, FM071_07795.
  (S)-1-Pyrroline-5-carboxylate <=> L-Proline. L-Proline + NAD+ <=> (S)-1-Pyrroline-5-carboxylate + NADH + H+ (R01248, EC 1.5.1.2). Catalysed by pyrroline-5-carboxylate reductase: FM071_03405.
  4-Amino-5-hydroxymethyl-2-methylpyrimidine diphosphate + 4-Methyl-5-(2-phosphooxyethyl)thiazole <=> Thiamin monophosphate. 4-Amino-5-hydroxymethyl-2-methylpyrimidine diphosphate + 4-Methyl-5-(2-phosphooxyethyl)thiazole <=> Diphosphate + Thiamin monophosphate (R03223, EC 2.5.1.3). Catalysed by thiamine-phosphate pyrophosphorylase: FM071_05485, FM071_06410.
  Prephenate <=> Phenylpyruvate. Prephenate <=> Phenylpyruvate + H2O + CO2 (R01373, EC 4.2.1.51). Catalysed by chorismate mutase / prephenate dehydratase: pheA.
  Phenylpyruvate <=> L-Phenylalanine. L-Phenylalanine + 2-Oxoglutarate <=> Phenylpyruvate + L-Glutamate (R00694, EC 2.6.1.1, 2.6.1.9). Catalysed by aspartate aminotransferase: FM071_05285; histidinol-phosphate aminotransferase: FM071_07870.
  Siroheme <=> 12,18-Didecarboxysiroheme. Siroheme <=> 12,18-Didecarboxysiroheme + 2 CO2 (R12000, EC 4.1.1.111). Catalysed by siroheme decarboxylase: FM071_03445.
  L-Arogenate <=> L-Phenylalanine. L-Arogenate <=> L-Phenylalanine + H2O + CO2 (R00691, EC 4.2.1.51). Catalysed by chorismate mutase / prephenate dehydratase: pheA.
  2,4-Diacetamido-2,4,6-trideoxy-D-mannopyranose <=> N,N'-Diacetyllegionaminate. 2,4-Diacetamido-2,4,6-trideoxy-D-mannopyranose + Phosphoenolpyruvate + H2O <=> N,N'-Diacetyllegionaminate + Orthophosphate (R10304, EC 2.5.1.101). Catalysed by N,N'-diacetyllegionaminate synthase: neuB (FM071_00635).
  Nitrite <=> Ammonia. Ammonia + 2 H2O + 6 Oxidized ferredoxin <=> Nitrite + 6 Reduced ferredoxin + 6 H+ (R00790, EC 1.7.7.1). Catalysed by ferredoxin-nitrite reductase: FM071_00255, FM071_03045.
  D-Glucose 1-phosphate <=> D-Glucose 6-phosphate (R08639, EC 5.4.2.2). Catalysed by phosphomannomutase / phosphoglucomutase: FM071_02520.
  Hexadecanoic acid <=> Palmitoyl-CoA. ATP + Hexadecanoic acid + CoA <=> AMP + Palmitoyl-CoA + Diphosphate (R01280, EC 6.2.1.3). Catalysed by long-chain-fatty-acid---CoA ligase: FM071_05415.
  Ubiquinone + NADH + H+ => Ubiquinol + NAD+. Ubiquinone + NADH + H+ + 4 H+ <=> Ubiquinol + NAD+ + 4 H+ (R11945, EC 7.1.1.2). Catalysed by NADH-quinone oxidoreductase subunit A: FM071_08780; NADH-quinone oxidoreductase subunit D: nuoD (FM071_08765); NADH-quinone oxidoreductase subunit E: FM071_08760; NADH-quinone oxidoreductase subunit G: FM071_08745, FM071_08750; NADH-quinone oxidoreductase subunit H: nuoH (FM071_08740); NADH-quinone oxidoreductase subunit I: nuoI (FM071_08735); NADH-quinone oxidoreductase subunit J: FM071_08730; NADH-quinone oxidoreductase subunit K: nuoK (FM071_08725); NADH-quinone oxidoreductase subunit L: nuoL (FM071_08720); NADH-quinone oxidoreductase subunit M: FM071_08715; NADH-quinone oxidoreductase subunit N: nuoN (FM071_08710).
  D-Ribose 5-phosphate <=> 5-Phospho-alpha-D-ribose 1-diphosphate. ATP + D-Ribose 5-phosphate <=> AMP + 5-Phospho-alpha-D-ribose 1-diphosphate (R01049, EC 2.7.6.1). Catalysed by ribose-phosphate pyrophosphokinase: FM071_07635.
  Thiosulfate <=> Sulfate. Thiosulfate + 5 H2O + 8 Ferricytochrome c <=> 2 Sulfate + 8 Ferrocytochrome c + 10 H+ (R10151). Catalysed by L-cysteine S-thiosulfotransferase: soxA (FM071_04125); L-cysteine S-thiosulfotransferase: soxX (FM071_04110); S-sulfosulfanyl-L-cysteine sulfohydrolase: soxB (FM071_04130); sulfane dehydrogenase subunit SoxC: soxC (FM071_10010); sulfur-oxidizing protein SoxY: soxY (FM071_04115), FM071_10020; sulfur-oxidizing protein SoxZ: soxZ (FM071_04120), soxZ (FM071_10025); S-disulfanyl-L-cysteine oxidoreductase SoxD: FM071_10015.
  2-Oxoadipate <=> Glutaryl-CoA. 2-Oxoadipate + CoA + NAD+ <=> Glutaryl-CoA + CO2 + NADH + H+ (R01933, EC 1.2.1.-). Catalysed by dihydrolipoyl dehydrogenase: FM071_05580.
  Malonyl-[acyl-carrier protein] + Hexadecanoyl-[acp] <=> 3-Oxostearoyl-[acp]. Hexadecanoyl-[acp] + Malonyl-[acyl-carrier protein] <=> 3-Oxostearoyl-[acp] + Acyl-carrier protein + CO2 (R07762, EC 2.3.1.179). Catalysed by 3-oxoacyl-[acyl-carrier-protein] synthase II: FM071_02090.
  3-Oxostearoyl-[acp] <=> (3R)-3-Hydroxyoctadecanoyl-[acyl-carrier protein]. 3-Oxostearoyl-[acp] + NADPH + H+ <=> (3R)-3-Hydroxyoctadecanoyl-[acyl-carrier protein] + NADP+ (R07763, EC 1.1.1.100). Catalysed by 3-oxoacyl-[acyl-carrier protein] reductase: fabG.
  (3R)-3-Hydroxyoctadecanoyl-[acyl-carrier protein] <=> (2E)-Octadecenoyl-[acp]. (3R)-3-Hydroxyoctadecanoyl-[acyl-carrier protein] <=> (2E)-Octadecenoyl-[acp] + H2O (R07764, EC 2.3.1.-, 4.2.1.-). Catalysed by 3-hydroxyacyl-[acyl-carrier-protein] dehydratase: fabZ.
  (2E)-Octadecenoyl-[acp] <=> Octadecanoyl-[acyl-carrier protein]. (2E)-Octadecenoyl-[acp] + NADH + H+ <=> Octadecanoyl-[acyl-carrier protein] + NAD+ (R07765, EC 1.3.1.9). Catalysed by enoyl-[acyl-carrier protein] reductase I: fabI.
  CoA <=> Acyl-carrier protein. CoA + Apo-[acyl-carrier protein] <=> Adenosine 3',5'-bisphosphate + Acyl-carrier protein (R01625, EC 2.7.8.7). Catalysed by holo-[acyl-carrier protein] synthase: FM071_06810.
  Propanoyl-CoA <=> Propanoyl phosphate. Propanoyl-CoA + Orthophosphate <=> Propanoyl phosphate + CoA (R00921, EC 2.3.1.8). Catalysed by phosphate acetyltransferase: FM071_02505.
  L-Glutamate <=> L-Glutamine. L-Glutamine + H2O <=> L-Glutamate + Ammonia (R00256, EC 3.5.1.2, 6.3.5.5). Catalysed by carbamoyl-phosphate synthase large subunit: carB; carbamoyl-phosphate synthase small subunit: carA; phosphoribosylformylglycinamidine synthase subunit PurQ / glutaminase: purQ.
  2-Oxoglutaramate <=> 2-Oxoglutarate. 2-Oxoglutaramate + H2O <=> 2-Oxoglutarate + Ammonia (R00269, EC 3.5.1.3). Catalysed by omega-amidase: FM071_00060.
  2-Oxoglutarate <=> L-Glutamate. 2 L-Glutamate + NADP+ <=> L-Glutamine + 2-Oxoglutarate + NADPH + H+ (R00114, EC 1.4.1.13). Catalysed by glutamate synthase (NADPH) large chain: gltB; glutamate synthase (NADPH) small chain: FM071_05495.
  (4R)-4-Hydroxy-2-oxoglutarate <=> L-erythro-4-Hydroxyglutamate. L-erythro-4-Hydroxyglutamate + 2-Oxoglutarate <=> (4R)-4-Hydroxy-2-oxoglutarate + L-Glutamate (R05052, EC 2.6.1.1). Catalysed by aspartate aminotransferase: FM071_05285.
  Glyoxylate <=> Glycolate. Glycolate + Acceptor <=> Glyoxylate + Reduced acceptor (R00476, EC 1.1.99.14). Catalysed by glycolate dehydrogenase FAD-linked subunit: FM071_01405; glycolate dehydrogenase iron-sulfur subunit: FM071_07310.
  Ammonia <=> Hydroxylamine. Ammonia + NAD+ + H2O <=> Hydroxylamine + NADH + H+ (R00143, EC 1.7.99.1). Catalysed by nitrite reductase (NO-forming) / hydroxylamine reductase: FM071_03530.
  Acetate <=> Acetyl adenylate. ATP + Acetate <=> Diphosphate + Acetyl adenylate (R00316, EC 6.2.1.1). Catalysed by acetyl-CoA synthetase: acs.
  Acetyl adenylate <=> Acetyl-CoA. Acetyl adenylate + CoA <=> AMP + Acetyl-CoA (R00236, EC 6.2.1.1). Catalysed by acetyl-CoA synthetase: acs.
  Pyruvate <=> L-Cysteine. L-Cysteine + H2O <=> Hydrogen sulfide + Pyruvate + Ammonia (R00782, EC 4.4.1.13). Catalysed by cysteine-S-conjugate beta-lyase: FM071_07835.
  L-Cystine <=> Thiocysteine. L-Cystine + H2O <=> Pyruvate + Ammonia + Thiocysteine (R02408, EC 4.4.1.13). Catalysed by cysteine-S-conjugate beta-lyase: FM071_07835.
  L-Cysteate <=> 3-Sulfopyruvate. L-Cysteate + 2-Oxoglutarate <=> 3-Sulfopyruvate + L-Glutamate (R02433, EC 2.6.1.1). Catalysed by aspartate aminotransferase: FM071_05285.
  D-Alanine <=> D-Alanyl-D-alanine. ATP + 2 D-Alanine <=> ADP + Orthophosphate + D-Alanyl-D-alanine (R01150, EC 6.3.2.4). Catalysed by D-alanine-D-alanine ligase: FM071_06220.
  3-Sulfinylpyruvate <=> 3-Sulfino-L-alanine. 3-Sulfino-L-alanine + 2-Oxoglutarate <=> 3-Sulfinylpyruvate + L-Glutamate (R02619, EC 2.6.1.1). Catalysed by aspartate aminotransferase: FM071_05285.
  L-Cysteine + [Enzyme]-cysteine <=> [Enzyme]-S-sulfanylcysteine. [Enzyme]-cysteine + L-Cysteine <=> [Enzyme]-S-sulfanylcysteine + L-Alanine (R07460, EC 2.8.1.7). Catalysed by cysteine desulfurase: nifS (FM071_09965).
  Mercaptopyruvate <=> L-Cysteine. L-Cysteine + 2-Oxoglutarate <=> Mercaptopyruvate + Glutamate (R00896, EC 2.6.1.1). Catalysed by aspartate aminotransferase: FM071_05285.
  Oxaloacetate <=> L-Aspartate. L-Aspartate + H2O + Oxygen <=> Oxaloacetate + Ammonia + Hydrogen peroxide (R00357, EC 1.4.3.16). Catalysed by L-aspartate oxidase: nadB.
  Oxaloacetate <=> Pyruvate. Oxaloacetate + 2 Sodium cation <=> Pyruvate + CO2 + 2 Sodium cation (R12212, EC 7.2.4.2). Catalysed by oxaloacetate decarboxylase (Na+ extruding) subunit gamma: FM071_06525; carboxybiotin decarboxylase: FM071_06515.
  L-Threonine O-3-phosphate <=> D-1-Aminopropan-2-ol O-phosphate. L-Threonine O-3-phosphate <=> D-1-Aminopropan-2-ol O-phosphate + CO2 (R06530, EC 4.1.1.81). Catalysed by threonine-phosphate decarboxylase: FM071_00415.
  2-Oxoglutarate <=> Succinyl-CoA. 2-Oxoglutarate + CoA + NAD+ <=> Succinyl-CoA + CO2 + NADH + H+ (R08549, EC 1.2.1.105). Catalysed by dihydrolipoyl dehydrogenase: FM071_05580.
  D-Glutamate <=> D-Glutamine. D-Glutamine + H2O <=> D-Glutamate + Ammonia (R01579, EC 3.5.1.2). Catalysed by phosphoribosylformylglycinamidine synthase subunit PurQ / glutaminase: purQ.
  Itaconate <=> Itaconyl-CoA. ATP + Itaconate + CoA <=> ADP + Orthophosphate + Itaconyl-CoA (R02404, EC 6.2.1.5). Catalysed by succinyl-CoA synthetase alpha subunit: sucD; succinyl-CoA synthetase beta subunit: sucC.
  D-Fructose 1,6-bisphosphate <=> 6-Deoxy-5-ketofructose 1-phosphate. Methylglyoxal + D-Fructose 1,6-bisphosphate <=> D-Glyceraldehyde 3-phosphate + 6-Deoxy-5-ketofructose 1-phosphate (R10049, EC 2.2.1.11). Catalysed by fructose-bisphosphate aldolase / 6-deoxy-5-ketofructose 1-phosphate synthase: FM071_05630.
  GTP <=> Guanosine 3'-diphosphate 5'-triphosphate. ATP + GTP <=> AMP + Guanosine 3'-diphosphate 5'-triphosphate (R00429, EC 2.7.6.5). Catalysed by GTP diphosphokinase / guanosine-3',5'-bis(diphosphate) 3'-diphosphatase: FM071_03065.
  Guanosine 3'-diphosphate 5'-triphosphate <=> Guanosine 3',5'-bis(diphosphate). Guanosine 3'-diphosphate 5'-triphosphate + H2O <=> Guanosine 3',5'-bis(diphosphate) + Orthophosphate (R03409, EC 3.6.1.11, 3.6.1.40). Catalysed by exopolyphosphatase / guanosine-5'-triphosphate,3'-diphosphate pyrophosphatase: FM071_02765.
  Guanosine 3',5'-bis(diphosphate) <=> GDP. Guanosine 3',5'-bis(diphosphate) + H2O <=> GDP + Diphosphate (R00336, EC 3.1.7.2). Catalysed by GTP diphosphokinase / guanosine-3',5'-bis(diphosphate) 3'-diphosphatase: FM071_03065.
  GTP <=> 3',5'-Cyclic GMP. GTP <=> 3',5'-Cyclic GMP + Diphosphate (R00434, EC 4.6.1.1). Catalysed by adenylate cyclase: FM071_04395.
  3',5'-Cyclic GMP <=> GMP. 3',5'-Cyclic GMP + H2O <=> GMP (R01234, EC 3.1.4.17). Catalysed by 3',5'-cyclic-nucleotide phosphodiesterase: FM071_03085.
  Guanine <=> GMP. GMP + Diphosphate <=> Guanine + 5-Phospho-alpha-D-ribose 1-diphosphate (R01229, EC 2.4.2.22). Catalysed by xanthine phosphoribosyltransferase: FM071_01535.
  Xanthine <=> Xanthosine 5'-phosphate. Xanthosine 5'-phosphate + Diphosphate <=> Xanthine + 5-Phospho-alpha-D-ribose 1-diphosphate (R02142, EC 2.4.2.22). Catalysed by xanthine phosphoribosyltransferase: FM071_01535.
  Xanthosine 5'-phosphate <=> Xanthosine. Xanthosine 5'-phosphate + H2O <=> Xanthosine + Orthophosphate (R02719, EC 3.1.3.5). Catalysed by 5'-nucleotidase: FM071_05370; 5'/3'-nucleotidase: surE.
  Xanthosine <=> Xanthine. Xanthosine + Orthophosphate <=> Xanthine + alpha-D-Ribose 1-phosphate (R02297, EC 2.4.2.1). Catalysed by purine/pyrimidine-nucleoside phosphorylase: FM071_10325.
  dGTP <=> dGMP. dGTP + H2O <=> dGMP + Diphosphate (R01855, EC 3.6.1.-). Catalysed by XTP/dITP diphosphohydrolase: rdgB (FM071_09500).
  dGTP <=> Deoxyguanosine. dGTP + H2O <=> Deoxyguanosine + Triphosphate (R01856, EC 3.1.5.1). Catalysed by dGTPase: dgt (FM071_00085).
  Deoxyguanosine <=> dGMP. dGMP + H2O <=> Deoxyguanosine + Orthophosphate (R01968, EC 3.1.3.5). Catalysed by 5'-nucleotidase: FM071_05370; 5'/3'-nucleotidase: surE.
  GTP <=> dGTP. GTP + Formate <=> dGTP + CO2 + H2O (R11633, EC 1.1.98.6). Catalysed by ribonucleoside-triphosphate reductase (formate): FM071_01105.
  Tetrahydrofolate <=> 10-Formyltetrahydrofolate. 10-Formyltetrahydrofolate + H2O <=> Formate + Tetrahydrofolate (R00944, EC 3.5.1.10). Catalysed by formyltetrahydrofolate deformylase: purU (FM071_04800).
  Folinic acid <=> 5,10-Methenyltetrahydrofolate. ATP + Folinic acid + H+ <=> ADP + Orthophosphate + 5,10-Methenyltetrahydrofolate (R02301, EC 6.3.3.2). Catalysed by 5-formyltetrahydrofolate cyclo-ligase: FM071_06770.
  Tetrahydrofolate <=> 10-Formyltetrahydrofolate. L-Methionyl-tRNA + 10-Formyltetrahydrofolate <=> Tetrahydrofolate + N-Formylmethionyl-tRNA (R03940, EC 2.1.2.9). Catalysed by methionyl-tRNA formyltransferase: FM071_03170, FM071_05860.
  Tetrahydrofolate <=> 5,10-Methenyltetrahydrofolate. 5'-Phosphoribosylglycinamide + 5,10-Methenyltetrahydrofolate + H2O <=> 5'-Phosphoribosyl-N-formylglycinamide + Tetrahydrofolate (R04326, EC 2.1.2.2). Catalysed by phosphoribosylglycinamide formyltransferase 1: FM071_02065.
  L-Methionine <=> Methanethiol. O-Acetyl-L-homoserine + Methanethiol <=> L-Methionine + Acetate (R00651, EC 2.5.1.49). Catalysed by O-acetylhomoserine (thiol)-lyase: FM071_03595, FM071_08335.
  Sulfite <=> Sulfate. Sulfite + H2O + 2 Ferricytochrome c <=> Sulfate + 2 Ferrocytochrome c + 2 H+ (R00528, EC 1.8.2.1). Catalysed by sulfite dehydrogenase (cytochrome) subunit A: FM071_06165.
